menaquinol-13 biosynthesis in an organism or community that the file does not name
Subsystem of GCA_040096145.1 (dienerlab/2026_strain_course), a genome-scale metabolic model of an organism or community that the file does not name. It holds 5 reactions and 2 genes.

1. rxn04674 (rxn04674_c0), EC 2.1.1.163
   S-Adenosyl-L-methionine + Demethylphylloquinone => H+ + S-Adenosyl-homocysteine + Vitamin K1  (cytosol)
   Genes: JBBMFH010000018_1_33

2. 1,4-dihydroxy-2-naphthoate octaprenyltransferase (rxn08333_c0), EC 2.5.1.74
   1-4-Dihydroxy-2-naphthoate + Farnesylfarnesylgeraniol => PPi + CO2 + 2-Demethylmenaquinol 8  (cytosol)
   Genes: JBBMFH010000019_1_27

3. S-adenosylmethione:2-demthylmenaquinole methyltransferase (menaquinone 8) (rxn08130_c0), EC 2.1.1.163
   S-Adenosyl-L-methionine + 2-Demethylmenaquinol 8 => H+ + S-Adenosyl-homocysteine + Menaquinol 8  (cytosol)
   Genes: JBBMFH010000018_1_33

4. 1-4-dihydroxy-2-naphthoate-hexaprenyltransferase (rxn13449_c0), EC 2.5.1.74
   1-4-Dihydroxy-2-naphthoate + all-trans-Hexaprenyl diphosphate => PPi + CO2 + 2-[(2E,6E,10E,14E,18E)-3,7,11,15,19,23-hexamethyltetracosa-2,6,10,14,18,22-hexaen-1-yl]naphthalene-1,4-diol  (cytosol)
   Genes: JBBMFH010000019_1_27

5. RXN-9220 (rxn25456_c0), EC 2.1.1.163
   S-Adenosyl-L-methionine + 2-[(2E,6E,10E,14E,18E)-3,7,11,15,19,23-hexamethyltetracosa-2,6,10,14,18,22-hexaen-1-yl]naphthalene-1,4-diol => H+ + S-Adenosyl-homocysteine + Menaquinol6  (cytosol)
   Genes: JBBMFH010000018_1_33